SRR9220528.asm1 (Gibbons-Lab/2021_microbiome_course_data): Fatty Acid Metabolism
Organism: an organism or community that the file does not name
8 reactions and 2 genes.
The model file names no subsystems; reactions are grouped by the subsystem or pathway that their identifiers have in BiGG, VMH, KEGG or MetaCyc, so a group may be only a fragment of its pathway.

reaction | equation | compartment | EC | gene rule | PMID
FAO10 | ATP + 9 CoA + 7 FAD + 8 H2O + 8 NAD+ + Octadecenoate (n-C18:1) => 9 Acetyl-CoA + AMP + 7 FADH2 + 8 H+ + 8 NADH + Diphosphate | cytosol | - | k141_54_40 | -
FAO11 | ATP + 8 CoA + 6 FAD + 7 H2O + Hexadecenoate (n-C16:1) + 7 NAD+ => 8 Acetyl-CoA + AMP + 6 FADH2 + 7 H+ + 7 NADH + Diphosphate | cytosol | - | k141_54_40 | -
FAO2: Fatty acid oxidation (n-C16:0) | ATP + 8 CoA + 7 FAD + 7 H2O + Hexadecanoate (n-C16:0) + 7 NAD+ => 8 Acetyl-CoA + AMP + 7 FADH2 + 7 H+ + 7 NADH + Diphosphate | cytosol | - | k141_54_40 | -
FAO3: Fatty acid oxidation (octadecanoate) | ATP + 9 CoA + 8 FAD + 8 H2O + 8 NAD+ + Octadecanoate (n-C18:0) => 9 Acetyl-CoA + AMP + 8 FADH2 + 8 H+ + 8 NADH + Diphosphate | cytosol | - | k141_54_40 | -
FAS100: Fatty acid synthase  n C100 | 3 H+ + Malonyl CoA + 2 NADPH + Octanoate (n-C8:0) => CO2 + CoA + Decanoate (n-C10:0) + H2O + 2 NADP+ | cytosol | 2.3.1.85 | - | -
FAS120: Fatty acid synthase  n C120 | Decanoate (n-C10:0) + 3 H+ + Malonyl CoA + 2 NADPH => CO2 + CoA + Dodecanoate (n-C12:0) + H2O + 2 NADP+ | cytosol | 2.3.1.85 | - | -
FAS140: Fatty acid synthase  n C140 | Dodecanoate (n-C12:0) + 3 H+ + Malonyl CoA + 2 NADPH => CO2 + CoA + H2O + 2 NADP+ + Tetradecanoate (n-C14:0) | cytosol | 2.3.1.85 | k141_8_44 | -
FAO1: Fatty acid oxidation (tetradecanoate) | ATP + 7 CoA + 6 FAD + 6 H2O + 6 NAD+ + Tetradecanoate (n-C14:0) => 7 Acetyl-CoA + AMP + 6 FADH2 + 6 H+ + 6 NADH + Diphosphate | cytosol | - | k141_54_40 | -

Genes: k141_54_40, k141_8_44